AGORA 1.03 Clostridium nexile DSM 1787: Folate metabolism
Organism: Clostridium nexile DSM 1787
14 reactions and 10 genes.

reaction | equation | compartment | EC | gene rule | PMID
4-amino-4-deoxychorismate synthase | chorismate + L-glutamine => 4-amino-4-deoxychorismate + L-glutamate(1-) | cytosol | 2.6.1.85 | 500632.7.peg.2939 | -
dihydrofolate synthase | ATP + Dihydropteroate + L-glutamate(1-) => ADP + 7,8-Dihydrofolate + H+ + phosphate | cytosol | 6.3.2.12, 6.3.2.17 | 500632.7.peg.3287 | -
dihydrofolate reductase | 7,8-Dihydrofolate + NADP+ <=> Folate + NADPH | cytosol | - | 500632.7.peg.2652 | -
Dihydrofolate Reductase | 7,8-Dihydrofolate + H+ + NADPH <=> NADP+ + 5,6,7,8-Tetrahydrofolate | cytosol | 1.5.1.3 | 500632.7.peg.2652 | -
TetrahydrofolateL-glutamate gamma-ligase (ADP-forming) | ATP + L-glutamate(1-) + 5,6,7,8-Tetrahydrofolate => ADP + H+ + phosphate + Tetrahydrofolyl-[Glu](2) | cytosol | 6.3.2.17 | 500632.7.peg.3287 | -
Formate-Tetrahydrofolate Ligase | ATP + Formate + 5,6,7,8-Tetrahydrofolate => 10-Formyltetrahydrofolate + ADP + phosphate | cytosol | - | 500632.7.peg.1610 | -
Folylpolyglutamate Synthetase (10Fthf) | 10-Formyltetrahydrofolate + ATP + 4 L-glutamate(1-) => 10-formyltetrahydrofolate-[Glu](5) + ADP + 3 H2O + H+ + phosphate | cytosol | - | 500632.7.peg.3287 | -
Methenyltetrahydrofolate Cyclohydrolase | H2O + 5,10-Methenyltetrahydrofolate <=> 10-Formyltetrahydrofolate + H+ | cytosol | 1.5.1.15, 3.5.4.9 | (500632.7.peg.1610 and 500632.7.peg.1611) or 500632.7.peg.1716 | -
alkaline phosphatase (Dihydroneopterin) | 7,8-dihydroneopterin 3-triphosphate(4-) + 3 H2O => Dihydroneopterin + 2 H+ + 3 phosphate | cytosol | 3.1.3.1 | 500632.7.peg.1932 | -
Meso-diaminopimelate D-dehydrogenase | meso-2,6-Diaminoheptanedioate + H2O + NADP+ <=> H+ + L-2-Amino-6-oxopimelate + NADPH + Ammonium | cytosol | - | 500632.7.peg.3155 | -
5-Formethyltetrahydrofolate Cyclo-Ligase | 5-formyltetrahydrofolate(2-) + ATP => ADP + 5,10-Methenyltetrahydrofolate + phosphate | cytosol | 6.3.3.2 | 500632.7.peg.1316 | -
Methylenetetrahydrofolate Dehydrogenase (NADP) | 5,10-Methylenetetrahydrofolate + NADP+ <=> 5,10-Methenyltetrahydrofolate + NADPH | cytosol | 1.5.1.5 | 500632.7.peg.1611 or 500632.7.peg.1716 | -
methylenetetrahydrofolate reductase NADPH2 | 5-Methyltetrahydrofolate + NADP+ <=> 2 H+ + 5,10-Methylenetetrahydrofolate + NADPH | cytosol | - | 500632.7.peg.2790 | -
5-Methyltetrahydrofolate:NAD+ Oxidoreductase / Ec:1.5.1.20 | 5-Methyltetrahydrofolate + NAD+ <=> 2 H+ + 5,10-Methylenetetrahydrofolate + NADH | cytosol | - | 500632.7.peg.2790 | -